One subsystem of Core_model_1_0_0_alpha (Subasree514/Flux_Simulations), a genome-scale metabolic model of an organism or community that the file does not name: 8 reactions.

- L-Valine + 2-KETOGLUTARATE <-> 2-KETO-ISOVALERATE + L-Glutamate in the mitochondrion. BRANCHED-CHAINAMINOTRANSFERVAL-RXN:Branched-chain amino acid aminotransferase (EC 2.6.1.42), no gene assigned.
- CO-A + NAD + 2-KETO-ISOVALERATE -> ISOBUTYRYL-COA + CARBON-DIOXIDE + NADH in the mitochondrion. 1.2.1.25-RXN, no gene assigned.
- ISOBUTYRYL-COA [mitochondrion] + UBIQUINONE [mitochondrion innermembrane interacting with cristal space] -> UBIQUINOL [mitochondrion innermembrane interacting with cristal space] + METHACRYL-COA [mitochondrion]. MEPROPCOA-FAD-RXN:2-methylacyl-CoA dehydrogenase (EC 1.3.99.12), no gene assigned.
- METHACRYL-COA + H2O -> (S)-3-hydroxy-isobutanoyl-CoA in the mitochondrion. METHYLACYLYLCOA-HYDROXY-RXN:Enoyl-CoA hydratase (EC 4.2.1.17), no gene assigned.
- (S)-3-hydroxy-isobutanoyl-CoA + H2O -> H+ + (S)-3-hydroxy-isobutanoate + CO-A in the mitochondrion. 3-HYDROXYISOBUTYRYL-COA-HYDROLASE-RXN:NIL (EC 3.1.2.4), no gene assigned.
- CO-A + NAD + CH3-MALONATE-S-ALD + H2O -> H+ + PROPIONYL-COA + H2CO3 + NADH in the mitochondrion. RXN-11213, no gene assigned.
- (S)-3-hydroxy-isobutanoate + NAD -> H+ + CH3-MALONATE-S-ALD + NADH in the mitochondrion. 3-HYDROXYISOBUTYRATE-DEHYDROGENASE-RXN:NIL (EC 1.1.1.31), no gene assigned.
- L-Valine + 2-KETOGLUTARATE <-> 2-KETO-ISOVALERATE + L-Glutamate in the plastid. BRANCHED-CHAINAMINOTRANSFERVAL-RXN:Branched-chain amino acid aminotransferase (EC 2.6.1.42), no gene assigned.

Subsystem: L-valine degradation I